One subsystem of Path2Models BMID000000140490, a genome-scale metabolic model of Rhodospirillum photometricum DSM 122: 10 reactions and 6 genes.
The model assigns no subsystems; reactions are grouped by the KEGG pathway of their KEGG reaction, so a group may be only a fragment of its pathway. Arrows are two-way because the pipeline did not curate directions.

1. 5,10-Methylenetetrahydrofolate:glycine hydroxymethyltransferase, EC 2.1.2.1
   (6R)-5,10-methylenetetrahydrofolate + H2O + glycine ⇌ L-serine + (6S)-5,6,7,8-tetrahydrofolate  (intracellular)
   Genes: RSPPHO_02038

2. (5-Glutamyl)-peptide:amino-acid 5-glutamyltransferase, EC 2.3.2.2
   H2O + gamma-Glutamyl-beta-cyanoalanine ⇌ H(+) + 3-cyano-L-alaninate + L-glutamate  (intracellular)
   Genes: RSPPHO_00363 or RSPPHO_02719

3. gamma-Glutamyl-beta-aminopropiononitrile amidohydrolase, EC 2.3.2.2
   H2O + gamma-glutamyl-beta-aminopropiononitrile ⇌ β-aminopropionitrile + L-glutamate  (intracellular)
   Genes: RSPPHO_00363 or RSPPHO_02719

4. RXN-5341.c, EC 3.2.1.21
   H2O + linamarin ⇌ beta-D-glucose + 2-hydroxy-2-methylpropanenitrile  (intracellular)
   Genes: RSPPHO_00894 or RSPPHO_02424

5. RXN-9674.c, EC 3.2.1.21
   beta-D-glucose + (2R)-2-hydroxy-2-methylbutanenitrile ⇌ lotaustralin + H2O  (intracellular)
   Genes: RSPPHO_00894 or RSPPHO_02424

6. RXN-9588.c, EC 3.2.1.-, 3.2.1.21
   H2O + dhurrin ⇌ beta-D-glucose + (S)-4-hydroxymandelonitrile  (intracellular)
   Genes: RSPPHO_00894 or RSPPHO_02424

7. amygdalin beta-glucosidase, EC 3.2.1.117, 3.2.1.21
   H2O + (R)-amygdalin ⇌ (R)-prunasin + D-glucopyranose  (intracellular)
   Genes: RSPPHO_00894 or RSPPHO_02424

8. (R)-Prunasin beta-D-glucohydrolase, EC 3.2.1.118, 3.2.1.21
   H2O + (R)-prunasin ⇌ mandelonitrile + D-glucopyranose  (intracellular)
   Genes: RSPPHO_00894 or RSPPHO_02424

9. L-aspartate:ammonia ligase (AMP-forming), EC 6.3.1.1, 6.3.5.4
   H(+) + diphosphate(3-) + AMP + L-asparagine zwitterion ⇌ NH4(+) + ATP + L-aspartate(1-)  (intracellular)
   Genes: RSPPHO_02235

10. L-Asparagine amidohydrolase, EC 3.5.1.1, 3.5.1.38, 3.5.5.4
   NH4(+) + L-aspartate(1-) ⇌ L-asparagine zwitterion + H2O  (intracellular)
   Genes: RSPPHO_02235

Genes: RSPPHO_02038, RSPPHO_00363, RSPPHO_02719, RSPPHO_00894, RSPPHO_02424, RSPPHO_02235

Subsystem: Cyanoamino acid metabolism